One subsystem of AA2 (Toepfer-Lab/C7-maize-syncom), a genome-scale metabolic model of an organism or community that the file does not name: 3 reactions and 7 genes.
The model file names no subsystems; reactions are grouped by the subsystem or pathway that their identifiers have in BiGG, VMH, KEGG or MetaCyc, so a group may be only a fragment of its pathway.

reaction | equation | compartment | EC | gene rule | PMID
Acyl CoA dehydrogenase  2 methylbutnoyl CoA | 2 2-Methylbutanoyl-CoA + O2 → 2 Trans-2-Methylbut-2-enoyl-CoA + 2 H2O | cytosol | 1.3.99.2 | WP_079213140.1 or WP_079213543.1 | -
Acyl-CoA dehydrogenase (hexadecanoyl-CoA) | NAD+ + Palmitoyl-CoA (n-C16:0CoA) ⇌ H+ + Trans-Hexadec-2-enoyl-CoA + NADH | cytosol | - | WP_079213140.1 | -
B-ketoacyl synthetase (n-C14:0) | Acetyl-CoA + 17 H+ + 6 Malonyl CoA + 12 NADPH → 6 CO2 + 7 CoA + 5 H2O + 12 NADP+ + Tetradecanoate (n-C14:0) | cytosol | 2.3.1.41 | (WP_007873744.1 and WP_007873823.1 and WP_064320276.1 and WP_079211583.1) or (WP_007873823.1 and WP_007875195.1 and WP_064320276.1 and WP_079211583.1) | -

Subsystem: Lipids